Glycolysis / Gluconeogenesis in an organism or community that the file does not name
Subsystem of SRR9206274.asm1 (Gibbons-Lab/2021_microbiome_course_data), a genome-scale metabolic model of an organism or community that the file does not name. It holds 29 reactions and 45 genes.
The model file names no subsystems; reactions are grouped by the subsystem or pathway that their identifiers have in BiGG, VMH, KEGG or MetaCyc, so a group may be only a fragment of its pathway.

- Ethanol + NADP+ <=> Acetaldehyde + H+ + NADPH in the cytosol. Alcohol dehydrogenase (ethanol, NADP) (EC 1.1.1.1, 1.1.1.184, 1.1.1.2, 1.1.1.21, 1.1.1.71), encoded by k141_31_141 or k141_48_132 or k141_64_21.
- D-Glycerate 2-phosphate <=> H2O + Phosphoenolpyruvate in the cytosol. Enolase (EC 4.2.1.11), encoded by k141_121_8.
- ADP + H+ + Phosphoenolpyruvate => ATP + Pyruvate in the cytosol. Pyruvate kinase (EC 2.7.1.40), encoded by k141_109_128 or k141_110_17.
- L-Lactate + NAD+ <=> H+ + NADH + Pyruvate in the cytosol. L-lactate dehydrogenase (EC 1.1.1.27), encoded by k141_136_146.
- CoA + NAD+ + Pyruvate => Acetyl-CoA + CO2 + NADH in the cytosol. Pyruvate dehydrogenase (EC 1.2.1.51, 1.2.4.1, 1.8.1.4, 2.3.1.12), encoded by k141_18_13 or k141_83_68 or (k141_18_13 and k141_83_68) or (k141_18_13 and k141_83_69) or (k141_83_66 and k141_83_68) or (k141_104_11 and k141_83_68 and k141_83_69) or (k141_18_13 and k141_83_68 and k141_83_69) or (k141_83_66 and k141_83_68 and k141_83_69).
- CoA + 2 Oxidized ferredoxin + Pyruvate => Acetyl-CoA + CO2 + 2 Reduced ferredoxin + H+ in the cytosol. Pyruvate-ferredoxin oxidoreductase (EC 1.2.7.1, 1.2.7.11), encoded by k141_59_35 or (k141_59_35 and k141_83_82 and k141_83_83 and k141_83_85).
- D-Glucose 1-phosphate + H2O => D-Glucose + Phosphate in the cytosol. Glucose-1-phosphatase (EC 3.1.3.10), encoded by k141_110_36.
- D-Glucose (glc__bD_c) <=> D-Glucose (glc__D_c) in the cytosol. Aldose 1-epimerase (glucose), encoded by k141_109_51.
- ATP + D-Glucose => ADP + D-Glucose 6-phosphate + H+ in the cytosol. Hexokinase (D-glucose:ATP) (EC 2.7.1.1, 2.7.1.2), encoded by k141_132_119 or k141_24_79 or k141_40_287.
- D-Glucose 6-phosphate + H2O => D-Glucose + Phosphate in the cytosol. Glucose-6-phosphate phosphatase (EC 3.1.3.58, 3.1.3.9), encoded by k141_48_109.
- D-Glucose 6-phosphate <=> D-Fructose 6-phosphate in the cytosol. Glucose-6-phosphate isomerase (EC 5.3.1.9), encoded by k141_131_278.
- D-Fructose 6-phosphate <=> Dihydroxyacetone + Glyceraldehyde 3-phosphate in the cytosol. Fructose 6-phosphate aldolase (EC 4.1.2), encoded by k141_133_51.
- D-Fructose 1,6-bisphosphate <=> Dihydroxyacetone phosphate + Glyceraldehyde 3-phosphate in the cytosol. Fructose-bisphosphate aldolase (EC 4.1.2.13), encoded by k141_133_43 or k141_59_5.
- Dihydroxyacetone phosphate <=> Glyceraldehyde 3-phosphate in the cytosol. Triose-phosphate isomerase (EC 5.3.1.1), encoded by k141_130_13 or k141_133_26.
- Glyceraldehyde 3-phosphate + NAD+ + Phosphate <=> 3-Phospho-D-glyceroyl phosphate + H+ + NADH in the cytosol. Glyceraldehyde-3-phosphate dehydrogenase (EC 1.2.1.12, 1.2.1.59), encoded by k141_36_137.
- 3-Phospho-D-glycerate + ATP <=> 3-Phospho-D-glyceroyl phosphate + ADP in the cytosol. Phosphoglycerate kinase (EC 2.7.2.3), encoded by k141_133_26.
- Beta D glucose 6 phosphate <=> D-Fructose 6-phosphate in the cytosol. Glucose 6 phosphate isomerase (EC 5.3.1.9), encoded by k141_131_278.
- ATP + D-Fructose 6-phosphate => ADP + D-Fructose 1,6-bisphosphate + H+ in the cytosol. Phosphofructokinase (EC 2.7.1.11), encoded by k141_110_19 or k141_131_217 or k141_133_198.
- D-Fructose 1,6-bisphosphate + H2O => D-Fructose 6-phosphate + Phosphate in the cytosol. Fructose-bisphosphatase (EC 3.1.3.11), encoded by k141_109_55 or k141_110_36 or k141_72_18 or k141_83_102.
- Alpha-D-glucose 6 phosphate <=> D-Fructose 6-phosphate in the cytosol. Glucose-6-phosphateisomerase,glycosome, encoded by k141_131_278.
- D-Glucose 1-phosphate + H2O => D-Glucose + Phosphate in the periplasm. Glucose-1-phosphatase (EC 3.1.3.10), encoded by k141_53_8.
- Dihydrolipolprotein H2S2X + NAD+ => H+ + Lipoylprotein S2X + NADH in the cytosol. Glycine-cleavage complex (EC 1.8.1.4), encoded by k141_104_11 or k141_18_13 or (k141_18_13 and k141_83_66) or (k141_109_29 and k141_31_59 and k141_83_66).
- ATP + D-Glucose 1-phosphate + H+ => ADPglucose + Diphosphate in the cytosol. Glucose-1-phosphate adenylyltransferase (EC 2.7.7.27), encoded by k141_48_43.
- ATP + Alpha D-glucose => ADP + Alpha-D-glucose 6 phosphate + H+ in the cytosol. Glucokinase/hexokinase (glc-A), encoded by k141_24_79.
- D-Glucose 1-phosphate <=> Alpha-D-glucose 6 phosphate in the cytosol. Phosphoglucomutase (EC 5.4.2.2, 5.4.2.5), encoded by k141_48_1.
- GTP + Oxaloacetate => CO2 + GDP + Phosphoenolpyruvate in the cytosol. Phosphoenolpyruvate carboxykinase (GTP) (EC 4.1.1.32), encoded by k141_109_99.
- D-Glycerate 2-phosphate <=> 3-Phospho-D-glycerate in the cytosol. Phosphoglycerate mutase (EC 5.4.2.1, 5.4.2.11, 5.4.2.12), encoded by k141_133_42 or k141_40_336 or k141_40_53.
- Glycogen C6H10O5 => Branching glycogen in the cytosol. 1,4-alpha-glucan branching enzyme (glycogen -> bglycogen) (EC 2.4.1.18), encoded by k141_99_5.
- Branching glycogen => Glycogen C6H10O5 in the cytosol. Glycogen debranching enzyme (bglycogen -> glycogen) (EC 2.4.1.18), encoded by k141_99_5.

Genes: k141_31_141, k141_48_132, k141_64_21, k141_121_8, k141_133_51, k141_133_43, k141_59_5, k141_109_55, k141_110_36, k141_72_18, k141_83_102, k141_53_8, k141_131_278, k141_48_109, k141_109_51, k141_36_137, k141_104_11, k141_18_13, k141_83_66, k141_109_29, k141_31_59, k141_99_5, k141_48_43, k141_24_79, k141_132_119, k141_40_287, k141_136_146, k141_83_68, k141_83_69, k141_109_99, k141_110_19, k141_131_217, k141_133_198, k141_48_1, k141_133_26, k141_133_42, k141_40_336, k141_40_53, k141_59_35, k141_83_82, k141_83_83, k141_83_85, k141_109_128, k141_110_17, k141_130_13